360106.6 (emmamglass/PATHGENN): Nitrotoluene degradation
Organism: Campylobacter fetus subsp. fetus 82-40
3 reactions and 2 genes.
The model file names no subsystems; reactions are grouped by the subsystem or pathway that their identifiers have in BiGG, VMH, KEGG or MetaCyc, so a group may be only a fragment of its pathway.
The model names genes by KEGG entries, such as mpl:Mpal_1679. These are probably homologs, not this organism's own genes.

1. rxn07804 (rxn07804_c), EC 1.-.-.-
   Trinitrotoluene + 2 NADPH + 2 H+ <-> 4-Hydroxylamino-2,6-dinitrotoluene + H2O + 2 NADP  (cytosol)
   Genes: mpl:Mpal_1679 or mrs:Murru_2698

2. rxn07807 (rxn07807_c), EC 1.-.-.-
   2 NADH + 2 H+ + Trinitrotoluene <-> H2O + 2 NAD + 4-Hydroxylamino-2,6-dinitrotoluene  (cytosol)
   Genes: mpl:Mpal_1679 or mrs:Murru_2698

3. rxn07832 (rxn07832_c), EC 1.-.-.-
   2 NADH + 2 H+ + Trinitrotoluene <-> 2-Hydroxylamino-4,6-dinitrotoluene + H2O + 2 NAD  (cytosol)
   Genes: mpl:Mpal_1679 or mrs:Murru_2698

Genes: mpl:Mpal_1679, mrs:Murru_2698